Sesquiterpenoid and triterpenoid biosynthesis in Actinomadura chibensis
Subsystem of 392828.3 (emmamglass/ProbioticsAndWomensHealth), a genome-scale metabolic model of Actinomadura chibensis. It holds 12 reactions and 10 genes.
The model file names no subsystems; reactions are grouped by the subsystem or pathway that their identifiers have in BiGG, VMH, KEGG or MetaCyc, so a group may be only a fragment of its pathway.
The model names genes by KEGG entries, such as sge:DWG14_02916. These are probably homologs, not this organism's own genes.

1. (+)-Epi-Isozizaene,Nadph:Oxygen Oxidoreductase (5S-Hydroxylating) (rxn15821_c), EC 1.14.13.106
   epi-Isozizaene + NADPH + O2 + H+ ⇌ (5S)-Albaflavenol + H2O + NADP  (cytosol)
   Genes: sge:DWG14_02916

2. (5S)-Albaflavenol,Nadph:Oxygen 5-Oxidoreductase (rxn15822_c), EC 1.14.13.106
   NADPH + O2 + H+ + (5S)-Albaflavenol ⇌ Albaflavenone + 2 H2O + NADP  (cytosol)
   Genes: sge:DWG14_02916

3. (5R)-Albaflavenol,Nadph:Oxygen 5-Oxidoreductase (rxn15824_c), EC 1.14.13.106
   NADPH + O2 + H+ + (5R)-Albaflavenol ⇌ 2 H2O + NADP + Albaflavenone  (cytosol)
   Genes: sge:DWG14_02916

4. (+)-Epi-Isozizaene,Nadph:Oxygen Oxidoreductase (5R-Hydroxylating) (rxn15823_c), EC 1.14.13.106
   NADPH + O2 + H+ + epi-Isozizaene ⇌ (5R)-Albaflavenol + H2O + NADP  (cytosol)
   Genes: sge:DWG14_02916

5. (2E,6E)-Farnesyl-Diphosphate Diphosphate-Lyase [(E)-Beta-Farnesene-Forming] (rxn14215_c), EC 4.2.3.47
   Farnesyldiphosphate → beta-Farnesene + PPi + H+  (cytosol)
   Genes: sge:DWG14_02916

6. squalene mutase (cyclizing) (rxn05071_c), EC 4.2.1.129
   Supraene + H2O → 22-Hopanol  (cytosol)
   Genes: plh:VT85_20580 or ges:VT84_20280 or actw:F7P10_06045

7. squalene mutase (cyclizing) (rxn05070_c), EC 5.4.99.17
   Supraene → Diploptene  (cytosol)
   Genes: plh:VT85_20580 or ges:VT84_20280 or actw:F7P10_06045

8. 2-Trans,6-Trans-Farnesyl-Diphosphate Diphosphate-Lyase [(1E,4S,5E,7R)-Germacra-1(10),5-Dien-11-Ol-Forming] (rxn07462_c), EC 4.2.3.22
   H2O + Farnesyldiphosphate → Germacradienol + PPi + H+  (cytosol)
   Genes: scz:ABE83_34050 or actw:F7P10_28090 or sve:SVEN_0269

9. Germacradienol Geosmin-Lyase (Acetone Forming) (rxn16329_c), EC 4.1.99.16
   Germacradienol + H2O ⇌ Geosmin + Acetone  (cytosol)
   Genes: scz:ABE83_34050 or actw:F7P10_28090 or sve:SVEN_0269

10. 2-Trans,6-Trans-Farnesyl-Diphosphate Diphosphate-Lyase [(-)-Germacrene D-Forming] (rxn07463_c), EC 4.2.3.75
   Farnesyldiphosphate → (-)-Germacrene D + PPi + H+  (cytosol)
   Genes: scz:ABE83_34050 or actw:F7P10_28090 or sve:SVEN_0269

11. 2-Trans,6-Trans-Farnesyldiphosphate Diphosphate-Lyase (Cyclizing, Pentalenene-Forming) (rxn01656_c), EC 4.2.3.7
   Farnesyldiphosphate ⇌ Pentalenene + PPi + H+  (cytosol)
   Genes: sma:SAVERM_2998

12. Pentalenene,Nadph:Oxygen 13-Oxidoreductase (rxn16655_c), EC 1.14.13.133
   Pentalenene + 2 NADPH + 2 O2 + 2 H+ ⇌ (1R,3aR,5aS,8aR)-1,7,7-trimethyl-1,2,3,3a,5a,6,7,8-octahydrocyclopenta[c]pentalene-4-carbaldehyde + 3 H2O + 2 NADP  (cytosol)
   Genes: sci:B446_29700 or ssia:A7J05_09235

Genes: sge:DWG14_02916, plh:VT85_20580, ges:VT84_20280, actw:F7P10_06045, scz:ABE83_34050, actw:F7P10_28090, sve:SVEN_0269, sci:B446_29700, ssia:A7J05_09235, sma:SAVERM_2998